Model Exported from COBRA Toolbox (emilpaulitz/PCM): MetaCyc:pyrimidine deoxyribonucleotides de novo biosynthesis I
Organism: an organism or community that the file does not name
20 reactions and 3 genes.

1. ATP:dTDP phosphotransferase (R02093_EXP_1), EC 2.7.4.6
   Adenosine 5-triphosphate + H+, proton + dTDP + 0.0486281 prot_O49203 -> Adenosine 5-diphosphate + dTTP  (chloroplast)
   Genes: At4g11010

2. ATP:dTDP phosphotransferase (reversible) (R02093_REV_EXP_1), EC 2.7.4.6
   Adenosine 5-diphosphate + dTTP + 0.00342846 prot_O49203 -> Adenosine 5-triphosphate + H+, proton + dTDP  (chloroplast)
   Genes: At4g11010

3. ATP:dTDP phosphotransferase (R02093_EXP_2), EC 2.7.4.6
   Adenosine 5-triphosphate + H+, proton + dTDP + 0.0487018 prot_Q8LAH8 -> Adenosine 5-diphosphate + dTTP  (chloroplast)
   Genes: At4g23900

4. ATP:dTDP phosphotransferase (reversible) (R02093_REV_EXP_2), EC 2.7.4.6
   Adenosine 5-diphosphate + dTTP + 0.00343365 prot_Q8LAH8 -> Adenosine 5-triphosphate + H+, proton + dTDP  (chloroplast)
   Genes: At4g23900

5. ATP:dTDP phosphotransferase (R02093_EXP_3), EC 2.7.4.6
   Adenosine 5-triphosphate + H+, proton + dTDP + 0.0482804 prot_O64903 -> Adenosine 5-diphosphate + dTTP  (chloroplast)
   Genes: At5g63310

6. ATP:dTDP phosphotransferase (reversible) (R02093_REV_EXP_3), EC 2.7.4.6
   Adenosine 5-diphosphate + dTTP + 0.00340394 prot_O64903 -> Adenosine 5-triphosphate + H+, proton + dTDP  (chloroplast)
   Genes: At5g63310

7. ATP:dTMP phosphotransferase (R02094), EC 2.7.4.12, 2.7.4.9
   Adenosine 5-triphosphate + H+, proton + dTMP + 0.446876 prot_standard -> Adenosine 5-diphosphate + dTDP  (chloroplast)
   Note: Imported from aragem model, gpr from Uniprot

8. ATP:dCDP phosphotransferase (reversible) (R02326_REV_EXP_1), EC 2.7.4.6
   Adenosine 5-diphosphate + dCTP + 0.00342846 prot_O49203 -> Adenosine 5-triphosphate + H+, proton + dCDP  (chloroplast)
   Genes: At4g11010

9. ATP:dCDP phosphotransferase (R02326_EXP_1), EC 2.7.4.6
   Adenosine 5-triphosphate + H+, proton + dCDP + 0.0674371 prot_O49203 -> Adenosine 5-diphosphate + dCTP  (chloroplast)
   Genes: At4g11010

10. ATP:dCDP phosphotransferase (reversible) (R02326_REV_EXP_2), EC 2.7.4.6
   Adenosine 5-diphosphate + dCTP + 0.00343365 prot_Q8LAH8 -> Adenosine 5-triphosphate + H+, proton + dCDP  (chloroplast)
   Genes: At4g23900

11. ATP:dCDP phosphotransferase (R02326_EXP_2), EC 2.7.4.6
   Adenosine 5-triphosphate + H+, proton + dCDP + 0.0675393 prot_Q8LAH8 -> Adenosine 5-diphosphate + dCTP  (chloroplast)
   Genes: At4g23900

12. ATP:dCDP phosphotransferase (reversible) (R02326_REV_EXP_3), EC 2.7.4.6
   Adenosine 5-diphosphate + dCTP + 0.00340394 prot_O64903 -> Adenosine 5-triphosphate + H+, proton + dCDP  (chloroplast)
   Genes: At5g63310

13. ATP:dCDP phosphotransferase (R02326_EXP_3), EC 2.7.4.6
   Adenosine 5-triphosphate + H+, proton + dCDP + 0.0669549 prot_O64903 -> Adenosine 5-diphosphate + dCTP  (chloroplast)
   Genes: At5g63310

14. ATP:dUDP phosphotransferase (reversible) (R02331_REV_EXP_1), EC 2.7.4.6
   Adenosine 5-diphosphate + dUTP + 0.00342846 prot_O49203 -> Adenosine 5-triphosphate + dUDP  (chloroplast)
   Genes: At4g11010

15. ATP:dUDP phosphotransferase (R02331_EXP_1), EC 2.7.4.6
   Adenosine 5-triphosphate + dUDP + 0.00342846 prot_O49203 -> Adenosine 5-diphosphate + dUTP  (chloroplast)
   Genes: At4g11010

16. ATP:dUDP phosphotransferase (reversible) (R02331_REV_EXP_2), EC 2.7.4.6
   Adenosine 5-diphosphate + dUTP + 0.00343365 prot_Q8LAH8 -> Adenosine 5-triphosphate + dUDP  (chloroplast)
   Genes: At4g23900

17. ATP:dUDP phosphotransferase (R02331_EXP_2), EC 2.7.4.6
   Adenosine 5-triphosphate + dUDP + 0.00343365 prot_Q8LAH8 -> Adenosine 5-diphosphate + dUTP  (chloroplast)
   Genes: At4g23900

18. ATP:dUDP phosphotransferase (reversible) (R02331_REV_EXP_3), EC 2.7.4.6
   Adenosine 5-diphosphate + dUTP + 0.00340394 prot_O64903 -> Adenosine 5-triphosphate + dUDP  (chloroplast)
   Genes: At5g63310

19. ATP:dUDP phosphotransferase (R02331_EXP_3), EC 2.7.4.6
   Adenosine 5-triphosphate + dUDP + 0.00340394 prot_O64903 -> Adenosine 5-diphosphate + dUTP  (chloroplast)
   Genes: At5g63310

20. dUTP nucleotidohydrolase (R02100), EC 3.6.1.23
   H2O, water + H+, proton + dUTP + 0.446876 prot_standard -> Diphosphate, Pyrophosphate + dUMP  (chloroplast)
   Note: Evidence and GPR from Uniprot or BRENDA

Genes: At4g11010, At4g23900, At5g63310